# Cardiolipin Biosynthesis CL(i-13:0/14:0/21:0/i-24:0) (PW316220)

Organism: Mus musculus
Category: Metabolic
Propagated by homology from PW233168

## Description
Cardiolipin (CL) is an important component of the inner mitochondrial membrane where it constitutes about 20% of the total lipid composition. It is essential for the optimal function of numerous enzymes that are involved in mitochondrial energy metabolism (Wikipedia). Cardiolipin biosynthesis occurs mainly in the mitochondria, but there also exists an alternative synthesis route for CDP-diacylglycerol that takes place in the endoplasmic reticulum. This second route may supplement this pathway. All membrane-localized enzymes are coloured dark green in the image. First, dihydroxyacetone phosphate (or glycerone phosphate) from glycolysis is used by the cytosolic enzyme glycerol-3-phosphate dehydrogenase [NAD(+)] to synthesize sn-glycerol 3-phosphate. Second, the mitochondrial outer membrane enzyme glycerol-3-phosphate acyltransferase esterifies an acyl-group to the sn-1 position of sn-glycerol 3-phosphate to form 1-acyl-sn-glycerol 3-phosphate (lysophosphatidic acid or LPA). Third, the enzyme 1-acyl-sn-glycerol-3-phosphate acyltransferase converts LPA into phosphatidic acid (PA or 1,2-diacyl-sn-glycerol 3-phosphate) by esterifying an acyl-group to the sn-2 position of the glycerol backbone. PA is then transferred to the inner mitochondrial membrane to continue cardiolipin synthesis. Fourth, magnesium-dependent phosphatidate cytidylyltransferase catalyzes the conversion of PA into CDP-diacylglycerol. Fifth, CDP-diacylglycerol--glycerol-3-phosphate 3-phosphatidyltransferase synthesizes phosphatidylglycerophosphate (PGP). Sixth, phosphatidylglycerophosphatase and protein-tyrosine phosphatase dephosphorylates PGP to form phosphatidylglycerol (PG). Last, cardiolipin synthase catalyzes the synthesis of cardiolipin by transferring a phosphatidyl group from a second CDP-diacylglycerol to PG. It requires a divalent metal cation cofactor.

## Proteins
Glycerol-3-phosphate dehydrogenase [NAD(+)], cytoplasmic (Gpd1, P13707); Glycerol-3-phosphate dehydrogenase [NAD(+)], cytoplasmic (Gpd1, Q5DTS5); 1-Acyl-sn-glycerol-3-phosphate acyltransferase epsilon (Agpat5, Q9D1E8); 1-acyl-sn-glycerol-3-phosphate acyltransferase epsilon (Agpat5, Q8CGN6); Phosphatidate cytidylyltransferase 2 (Cds2, Q99L43); Phosphatidate cytidylyltransferase 2 (Cds2, Q6NSU1); CDP-diacylglycerol--glycerol-3-phosphate 3-phosphatidyltransferase, mitochondrial (Pgs1, Q8BHF7); CDP-diacylglycerol--glycerol-3-phosphate 3-phosphatidyltransferase, mitochondrial (Pgs1, Q8R4R7); Phosphatidylglycerophosphatase and protein-tyrosine phosphatase 1 (Ptpmt1, Q66GT5); Phosphatidylglycerophosphatase and protein-tyrosine phosphatase 1 (Ptpmt1, Q9D622); Glycerol-3-phosphate acyltransferase; Cardiolipin synthase

## Genes in the diagram
Gpam, Crls1

## Metabolites
Coenzyme A; Cytidine monophosphate; Cytidine triphosphate; Dihydroxyacetone phosphate; Glycerol 3-phosphate; Hydrogen Ion; Isotridecanoyl-CoA; LysoPA(i-13:0/0:0); NAD; NADH; PG(16:0/16:0); Phosphate; Pyrophosphate; Tetradecanoyl-CoA ; Water

## Reactions among these elements
1. Dihydroxyacetone phosphate + NADH => Glycerol 3-phosphate + NAD; catalyst: Glycerol-3-phosphate dehydrogenase [NAD(+)], cytoplasmic (Gpd1)
2. Isotridecanoyl-CoA + Glycerol 3-phosphate => Coenzyme A + LysoPA(i-13:0/0:0); catalyst: Glycerol-3-phosphate acyltransferase